Organism: Mus musculus
Category: Metabolite Pathway / Metabolic
Propagated by homology from SMP0016648

## Description
A triglyceride (TG, triacylglycerol, TAG, or triacylglyceride) is an ester derived from glycerol and three fatty acids. Triglycerides are the main constituents of body fat in humans and other animals, as well as vegetable fat. They are also present in the blood to enable the bidirectional transference of adipose fat and blood glucose from the liver, and are a major component of human skin oils (Wikipedia). De novo biosynthesis of triglycerides is also known as the phosphatidic acid pathway, and it is mainly associated with the liver and adipose tissue. All membrane-localized enzymes are coloured dark green in the image. First, dihydroxyacetone phosphate (or glycerone phosphate) from glycolysis is used by the cytosolic enzyme glycerol-3-phosphate dehydrogenase [NAD(+)] to synthesize sn-glycerol 3-phosphate. Second, the mitochondrial outer membrane enzyme glycerol-3-phosphate acyltransferase esterifies an acyl-group to the sn-1 position of sn-glycerol 3-phosphate to form 1-acyl-sn-glycerol 3-phosphate (lysophosphatidic acid or LPA). The next three steps are localized to the endoplasmic reticulum membrane. The enzyme 1-acyl-sn-glycerol-3-phosphate acyltransferase converts LPA into phosphatidic acid (1,2-diacyl-sn-glycerol 3-phosphate) by esterifying an acyl-group to the sn-2 position of the glycerol backbone. Next, magnesium-dependent phosphatidate phosphatase catalyzes the conversion of phosphatidic acid into diacylglycerol. Last, the enzyme diacylglycerol O-acyltransferase synthesizes triacylglycerol from diacylglycerol and a fatty acyl-CoA.

## Reactions
1. NADH + Dihydroxyacetone phosphate + Hydrogen Ion => NAD + Glycerol 3-phosphate; catalysed by Glycerol-3-phosphate dehydrogenase [NAD(+)], cytoplasmic (Gpd1)
2. Tetradecanoyl-CoA + Glycerol 3-phosphate => Coenzyme A + LPA(14:0/0:0); catalysed by Glycerol-3-phosphate acyltransferase 1, mitochondrial (Gpam)
3. Transport: LPA(14:0/0:0) [Mitochondrial Outer Membrane] => LPA(14:0/0:0) [Endoplasmic Reticulum Membrane]
4. LPA(14:0/0:0) + gamma-Linolenoyl-CoA => Coenzyme A + PA(14:0/18:3(6Z,9Z,12Z)); catalysed by 1-acyl-sn-glycerol-3-phosphate acyltransferase beta (Agpat2)
5. Water + PA(14:0/18:3(6Z,9Z,12Z)) => DG(14:0/18:3(6Z,9Z,12Z)/0:0) + Phosphate; catalysed by Phosphatidate phosphatase LPIN1 (Lpin1)
6. DG(14:0/18:3(6Z,9Z,12Z)/0:0) + Stearidonoyl-CoA => Coenzyme A + TG(14:0/18:3(6Z,9Z,12Z)/18:4(6Z,9Z,12Z,15Z)); catalysed by Diacylglycerol O-acyltransferase 1 (Dgat1)

## Linked pathways
Glycolysis via Dihydroxyacetone phosphate

## Proteins
Diacylglycerol O-acyltransferase 1 (Dgat1, Q9Z2A7); Glycerol-3-phosphate acyltransferase 1, mitochondrial (Gpam, Q61586); Phosphatidate phosphatase LPIN1 (Lpin1, Q91ZP3); 1-acyl-sn-glycerol-3-phosphate acyltransferase beta (Agpat2, Q8K3K7); Glycerol-3-phosphate dehydrogenase [NAD(+)], cytoplasmic (Gpd1, P13707)

## Metabolites
Coenzyme A; DG(14:0/18:3(6Z,9Z,12Z)/0:0); Dihydroxyacetone phosphate; Glycerol 3-phosphate; Hydrogen Ion; LPA(14:0/0:0); NAD; NADH; PA(14:0/18:3(6Z,9Z,12Z)); Phosphate; Stearidonoyl-CoA; TG(14:0/18:3(6Z,9Z,12Z)/18:4(6Z,9Z,12Z,15Z)); Tetradecanoyl-CoA; Water; gamma-Linolenoyl-CoA

## References
PMID 8944226, PMID 3027100, PMID 3755721, PMID 3015943, PMID 11792863, PMID 11138012, PMID 16141072

Pathway: De Novo Triacylglycerol Biosynthesis TG(14:0/18:3(6Z,9Z,12Z)/18:4(6Z,9Z,12Z,15Z)) (SMP0064128, PW065138)